91892.16 (emmamglass/PATHGENN): Cysteine and methionine metabolism
Organism: Legionella pneumophila subsp. fraseri
18 reactions and 22 genes.
The model file names no subsystems; reactions are grouped by the subsystem or pathway that their identifiers have in BiGG, VMH, KEGG or MetaCyc, so a group may be only a fragment of its pathway.
Gene identifiers with a prefix, such as ipo:Ilyop_2771, appear to be sequence matches in KEGG and can belong to other species.

- Sulfite + Mercaptopyruvate ⇌ Pyruvate + H2S2O3 in the cytosol. 3-Mercaptopyruvate:cyanide sulfurtransferase (EC 2.8.1.2), encoded by ipo:Ilyop_2771 or frf:LO80_06760 or mara:D0851_11880.
- L-Cystine + H2O ⇌ Thiocysteine + NH3 + Pyruvate in the cytosol. L-Cystine L-Cysteine-Lyase (Deaminating) (EC 4.4.1.1, 4.4.1.8), encoded by fia:NA23_01565 or lpf:lpl0921.
- L-Serine ⇌ Dehydroalanine + H2O in the cytosol. L-Serine hydro-lyase (deaminating) (EC 4.3.1.17), encoded by lpn:lpg0790.
- Acetyl-CoA + L-Serine ⇌ CoA + O-Acetyl-L-serine in the cytosol. Serine Acetyltransferase (EC 2.3.1.30), encoded by ert:EUR_18680 or upv:EJN92_02270.
- H2S + O-Acetyl-L-serine → Acetate + L-Cysteine in the cytosol. Cysteine Synthase (EC 2.5.1.47, 2.5.1.65), encoded by pfla:Pflav_073950 or lpc:LPC_3266.
- Mercaptopyruvate + L-Glutamate ⇌ 2-Oxoglutarate + L-Cysteine in the cytosol. CGT (EC 2.6.1.1, 2.6.1.3), encoded by lpf:lpl0073 or lpf:lpl2454.
- L-Cysteate + 2-Oxoglutarate ⇌ 3-Sulfopyruvate + L-Glutamate in the cytosol. L-Cysteate:2-oxoglutarate aminotransferase (EC 2.6.1.1), encoded by lpf:lpl0073 or lpf:lpl2454.
- 3-Sulfinoalanine + 2-Oxoglutarate ⇌ 3-Sulfinopyruvate + L-Glutamate in the cytosol. 3-Sulfino-L-Alanine:2-Oxoglutarate Aminotransferase (EC 2.6.1.1), encoded by lpf:lpl0073 or lpf:lpl2454.
- 4-methylthio 2-oxobutyrate + L-Glutamate ⇌ 2-Oxoglutarate + L-Methionine in the cytosol. 2-keto-4-methylthiobutyrate transamination (EC 2.6.1.5, 2.6.1.57), encoded by mdv:C5Q96_00430.
- 5-Methyltetrahydrofolate + Homocysteine ⇌ L-Methionine + Tetrahydrofolate in the cytosol. 5-Methyltetrahydrofolate:L-homocysteine S-methyltransferase (EC 2.1.1.13), encoded by ndo:DDD_1818.
- H2O + ATP + L-Methionine → Phosphate + PPi + S-Adenosyl-L-methionine + H+ in the cytosol. Methionine Adenosyltransferase (EC 2.5.1.6), encoded by lph:LPV_2326.
- S-Adenosyl-L-methionine + DNA cytosine ⇌ S-Adenosyl-homocysteine + DNA 5-methylcytosine + H+ in the cytosol. DNA (cytosine-5-)-methyltransferase (EC 2.1.1.37), encoded by echg:FY206_05140 or plh:VT85_23895.
- H2O + S-Adenosyl-homocysteine ⇌ Homocysteine + Adenosine in the cytosol. ADENOSYLHOMOCYSTEINASE-RXN (EC 3.3.1.1), encoded by lpn:lpg2172 or lpp:lpp2003.
- (2R)-3-Sulfolactate + NAD ⇌ NADH + H+ + 3-Sulfopyruvate in the cytosol. (R)-2-hydroxyacid:NAD+ oxidoreductase (EC 1.1.1.272, 1.1.1.337), encoded by lpn:lpg2352.
- H2O + L-Cysteine → NH3 + Pyruvate + H+ + H2S in the cytosol. L-Cysteine Hydrogen-Sulfide-Lyase (Deaminating; Pyruvate-Forming) (EC 4.1.99.1, 4.4.1.1, 4.4.1.28), encoded by fia:NA23_01565 or lpf:lpl0921.
- (2R)-2-azaniumyl-4-{[(2R)-2-azaniumyl-2-carboxylatoethyl]sulfanyl}butanoate + H2O → NH3 + Pyruvate + Homocysteine in the cytosol. Beta-cystathionase (EC 4.4.1.8), encoded by fia:NA23_01565 or lpf:lpl0921.
- S-Adenosylmethioninamine + Putrescine ⇌ Spermidine + H+ + 5-Methylthioadenosine in the cytosol. Putrescine Aminopropyltransferase (EC 2.5.1.16), encoded by lha:LHA_1447 or cohn:KCTCHS21_35420.
- Spermine + H+ + 5-Methylthioadenosine ⇌ Spermidine + S-Adenosylmethioninamine in the cytosol. S-Adenosylmethioninamine:Spermidine 3-Aminopropyltransferase (EC 2.5.1.16, 2.5.1.22), encoded by lha:LHA_1447 or cohn:KCTCHS21_35420.

Genes: echg:FY206_05140, plh:VT85_23895, lpf:lpl0073, lpf:lpl2454, pfla:Pflav_073950, lpc:LPC_3266, lpn:lpg2172, lpp:lpp2003, ndo:DDD_1818, ipo:Ilyop_2771, frf:LO80_06760, mara:D0851_11880, lpn:lpg0790, ert:EUR_18680, upv:EJN92_02270, lph:LPV_2326, mdv:C5Q96_00430, fia:NA23_01565, lpf:lpl0921, lha:LHA_1447, cohn:KCTCHS21_35420, lpn:lpg2352